Biosynthesis of siderophore group nonribosomal peptides in Escherichia coli LF82
Subsystem of Path2Models BMID000000142365, a genome-scale metabolic model of Escherichia coli LF82. It holds 4 reactions and 11 genes.
The model assigns no subsystems; reactions are grouped by the KEGG pathway of their KEGG reaction, so a group may be only a fragment of its pathway. Arrows are two-way because the pipeline did not curate directions.

1. chorismate hydroxymutase, EC 5.4.4.2, 5.4.99.6
   chorismate(2-) ⇌ isochorismate(2-)  (intracellular)
   Genes: LF82_0565 or LF82_1315 or LF82_295 or MetaCyc_GJE3_546_MONOMER or MetaCyc_GJE3_2294_MONOMER
   KEGG R01717

2. isochorismate pyruvate-lyase (salicylate-forming), EC 4.2.99.21
   pyruvate + salicylate ⇌ isochorismate(2-)  (intracellular)
   Genes: LF82_295
   KEGG R06602

3. Isochorismate pyruvate-hydrolase, EC 3.3.2.1
   H2O + isochorismate(2-) ⇌ 2,3-dihydroxy-2,3-dihydrobenzoate + pyruvate  (intracellular)
   Genes: LF82_0564 or MetaCyc_GJE3_548_MONOMER or MetaCyc_GJE3_991_MONOMER or MetaCyc_GJE3_1861_MONOMER
   KEGG R03037

4. 2,3-dihydro-2,3-dihydroxybenzoate:NAD+ oxidoreductase, EC 1.3.1.28
   H(+) + NADH(2-) + 2,3-dihydroxybenzoate ⇌ 2,3-dihydroxy-2,3-dihydrobenzoate + NAD(+)  (intracellular)
   Genes: LF82_0563 or MetaCyc_GJE3_549_MONOMER
   KEGG R01505